Pathway: Glutathione metabolism - Desulfitobacterium hafniense Y51
KEGG pathway dsy00480
Organism: Desulfitobacterium hafniense Y51 (Prokaryotes > Bacteria > Clostridia > Desulfitobacterium)
Projected from a reference pathway through KEGG orthologs, so not all of it need apply to this organism.
Class: Metabolism > Metabolism of other amino acids

Reactions:
Glutathione => Cys-Gly + L-Glutamate. Glutathione + H2O <=> Cys-Gly + L-Glutamate (R00494, EC 3.4.19.13). Catalysed by gamma-glutamyltranspeptidase / glutathione hydrolase: DSY2708.
Glutathione + L-Amino acid => (5-L-Glutamyl)-L-amino acid + Cys-Gly. Glutathione + L-Amino acid <=> Cys-Gly + (5-L-Glutamyl)-L-amino acid (R01262, EC 2.3.2.2). Catalysed by gamma-glutamyltranspeptidase / glutathione hydrolase: DSY2708.
R-S-Glutathione => R-S-Cysteinylglycine + L-Glutamate. R-S-Glutathione + H2O <=> R-S-Cysteinylglycine + L-Glutamate (R03916, EC 2.3.2.2). Catalysed by gamma-glutamyltranspeptidase / glutathione hydrolase: DSY2708.
NADP+ => NADPH. Isocitrate + NADP+ <=> 2-Oxoglutarate + CO2 + NADPH + H+ (R00267, EC 1.1.1.42). Catalysed by isocitrate dehydrogenase: DSY3882.
Putrescine => Spermidine. S-Adenosylmethioninamine + Putrescine <=> 5'-Methylthioadenosine + Spermidine (R01920, EC 2.5.1.16). Catalysed by spermidine synthase: DSY0237, DSY4248.
Cadaverine => Aminopropylcadaverine. S-Adenosylmethioninamine + Cadaverine <=> 5'-Methylthioadenosine + Aminopropylcadaverine (R08359, EC 2.5.1.16). Catalysed by spermidine synthase: DSY0237, DSY4248.
